10-cis-heptadecenoyl-CoA degradation (yeast) in an organism or community that the file does not name
Subsystem of filtered-Reactions.tbl (DriesClose/Validation-PaRMMoSaHN), a genome-scale metabolic model of an organism or community that the file does not name. It holds 19 reactions and 2 genes.

reaction | equation | compartment | EC | gene rule | PMID
rxn00598_c0: Succinyl-CoA:acetyl-CoA C-acyltransferase | CoA + 3-Oxoadipyl-CoA => Acetyl-CoA + Succinyl-CoA | cytosol | 2.3.1.9, 2.3.1.16 | MAHDIM_08525 or MAHDIM_10125 | -
rxn00676_c0: acetyl-CoA:propanoyl-CoA 2-C-acetyltransferase | Acetyl-CoA + Propionyl-CoA <=> CoA + 2-Methylacetoacetyl-CoA | cytosol | 2.3.1.9, 2.3.1.16 | MAHDIM_08525 or MAHDIM_10125 | -
rxn00874_c0: butanoyl-CoA:acetyl-CoA C-butanoyltransferase | Acetyl-CoA + Butyryl-CoA <=> CoA + 3-Oxohexanoyl-CoA | cytosol | 2.3.1.9, 2.3.1.16 | MAHDIM_08525 or MAHDIM_10125 | -
rxn02680_c0: Octanoyl-CoA:acetyl-CoA C-acyltransferase | Acetyl-CoA + Octanoyl-CoA <=> CoA + 3-Oxodecanoyl-CoA | cytosol | 2.3.1.9, 2.3.1.16 | MAHDIM_08525 or MAHDIM_10125 | -
rxn02804_c0: myristoyl-CoA:acetylCoA C-myristoyltransferase | Acetyl-CoA + Myristoyl-CoA <=> CoA + 3-Oxopalmitoyl-CoA | cytosol | 2.3.1.9, 2.3.1.16 | MAHDIM_08525 or MAHDIM_10125 | -
rxn03243_c0: Decanoyl-CoA:acetyl-CoA C-acyltransferase | Acetyl-CoA + Decanoyl-CoA <=> CoA + 3-Oxododecanoyl-CoA | cytosol | 2.3.1.9, 2.3.1.16 | MAHDIM_08525 or MAHDIM_10125 | -
rxn03248_c0: Hexanoyl-CoA:acetyl-CoA C-acyltransferase | Acetyl-CoA + Hexanoyl-CoA <=> CoA + 3-Oxooctanoyl-CoA | cytosol | 2.3.1.9, 2.3.1.16 | MAHDIM_08525 or MAHDIM_10125 | -
rxn03796_c0: rxn03796 | CoA + Benzoyl acetyl-CoA <=> H+ + Acetyl-CoA + Benzoyl-CoA | cytosol | 2.3.1.9, 2.3.1.16 | MAHDIM_08525 or MAHDIM_10125 | -
rxn05831_c0: Acyl-CoA:acetyl-CoA C-acyltransferase | Acetyl-CoA + Acyl-CoA <=> CoA + 3-Oxoacyl-CoA | cytosol | 2.3.1.9, 2.3.1.16 | MAHDIM_08525 or MAHDIM_10125 | -
rxn06510_c0: Lauroyl-CoA:acetyl-CoA C-acyltransferase | Acetyl-CoA + Lauroyl-CoA <=> CoA + 3-Oxotetradecanoyl-CoA | cytosol | 2.3.1.9, 2.3.1.16 | MAHDIM_08525 or MAHDIM_10125 | -
rxn07681_c0: rxn07681 | Acetyl-CoA + OPC6-CoA <=> CoA + 3-Oxo-OPC8-CoA | cytosol | 2.3.1.9, 2.3.1.16 | MAHDIM_08525 or MAHDIM_10125 | -
rxn07685_c0: rxn07685 | Acetyl-CoA + OPC4-CoA <=> CoA + 3-Oxo-OPC6-CoA | cytosol | 2.3.1.9, 2.3.1.16 | MAHDIM_08525 or MAHDIM_10125 | -
rxn07689_c0: rxn07689 | Acetyl-CoA + (+)-7-Isojasmonic acid CoA <=> CoA + 3-Oxo-OPC4-CoA | cytosol | 2.3.1.9, 2.3.1.16 | MAHDIM_08525 or MAHDIM_10125 | -
rxn07727_c0: rxn07727 | Acetyl-CoA + (4Z,7Z,10Z,13Z,16Z,19Z)-Docosahexaenoyl-CoA <=> CoA + (6Z,9Z,12Z,15Z,18Z,21Z)-3-Oxotetracosahexa-6,9,12,15,18,21-enoyl-CoA | cytosol | 2.3.1.9, 2.3.1.16 | MAHDIM_08525 or MAHDIM_10125 | -
rxn07743_c0: rxn07743 | Acetyl-CoA + (4Z,7Z,10Z,13Z,16Z)-Docosapentaenoyl-CoA <=> CoA + (6Z,9Z,12Z,15Z,18Z)-3-Oxotetracosapenta-6,9,12,15,18-enoyl-CoA | cytosol | 2.3.1.9, 2.3.1.16 | MAHDIM_08525 or MAHDIM_10125 | -
rxn07880_c0: 7-methyl-3-oxo-6-octenoyl-CoA:acetyl-CoA C-acyltransferase | CoA + 7-Methyl-3-oxo-6-octenoyl-CoA <=> Acetyl-CoA + 5-Methylhex-4-enoyl-CoA | cytosol | 2.3.1.9, 2.3.1.16 | MAHDIM_08525 or MAHDIM_10125 | -
rxn07884_c0: 3-methylcrotonyl-CoA:acetyl-CoA C-acyltransferase | CoA + 5-Methyl-3-oxo-4-hexenoyl-CoA <=> H+ + Acetyl-CoA + Dimethylacryloyl-CoA | cytosol | 2.3.1.9, 2.3.1.16 | MAHDIM_08525 or MAHDIM_10125 | -
rxn03288_c0: acetyl-CoA C-acyltransferase, putative / 3-ketoacyl-CoA thiolase, putative | CoA + 3alpha,7alpha-Dihydroxy-5beta-24-oxocholestanoyl-CoA => Propionyl-CoA + Chenodeoxyglycocholoyl-CoA | cytosol | 2.3.1.9, 2.3.1.16 | MAHDIM_08525 or MAHDIM_10125 | -
rxn08767_c0: 3-ketoacyl-CoA thiolase | CoA + 3-Oxostearoyl-CoA => H+ + Acetyl-CoA + Palmitoyl-CoA | cytosol | 2.3.1.9, 2.3.1.16 | MAHDIM_08525 or MAHDIM_10125 | -

Genes: MAHDIM_08525, MAHDIM_10125